Methane metabolism in Enterococcus faecium Aus0085
Subsystem of 1305849.3 (emmamglass/PATHGENN), a genome-scale metabolic model of Enterococcus faecium Aus0085. It holds 7 reactions and 10 genes.
The model file names no subsystems; reactions are grouped by the subsystem or pathway that their identifiers have in BiGG, VMH, KEGG or MetaCyc, so a group may be only a fragment of its pathway.
The model names genes by KEGG entries, such as efc:EFAU004_00701. These are probably homologs, not this organism's own genes.

reaction | equation | compartment | EC | gene rule | PMID
rxn31335_c: Fructose-Bisphosphate Aldolase, Putative | Glycerone-phosphate + Glyceraldehyde3-phosphate ⇌ D-fructose-1,6-bisphosphate | cytosol | 4.1.2.13 | efc:EFAU004_00701 or efc:EFAU004_00695 or efau:EFAU085_00294 | -
rxn34257_c: Phosphofructokinase | ATP + D-fructose-6-phosphate ⇌ D-fructose-1,6-bisphosphate + ADP + H+ | cytosol | 2.7.1.11 | efu:HMPREF0351_11001 | -
rxn31218_c: Fructose-1,6-Bisphosphatase, Putative / D-Fructose-1,6-Bisphosphate 1-Phosphohydrolase, Putative / Fbpase, Putative | H2O + D-fructose-1,6-bisphosphate ⇌ Phosphate + D-fructose-6-phosphate | cytosol | 3.1.3.11 | efau:EFAU085_02129 | -
rxn15964_c: 5,10-methylenetetrahydromethanopterin:glycine hydroxymethyltransferase | H4MPT + L-Serine ⇌ 5,10-Methylenetetrahydromethanopterin + H2O + Glycine | cytosol | 2.1.2.-, 2.1.2.1 | efc:EFAU004_02299 or aji:C0Z10_10315 | -
rxn38970_c: RXN-2962 | S-(Hydroxymethyl)glutathione + NAD ⇌ NADH + H+ + S-Formylglutathione | cytosol | 1.-.-.-, 1.1.1.284 | efc:EFAU004_00331 | -
rxn38706_c: S-FORMYLGLUTATHIONE-HYDROLASE-RXN | S-Formylglutathione + H2O ⇌ GSH + Formate + H+ | cytosol | 3.1.2.12 | pgi:PG_0425 | -
rxn16235_c: (2S)-Lactyl-2-Diphospho-5'-Guanosine:7,8-Didemethyl-8-Hydroxy-5-Deazariboflavin Lactylphosphotransferase | 7,8-didemethyl-8-hydroxy-5-deazariboflavin + lactyl-(2)-diphospho-(5')-guanosine → 10-[(2S,3S,4R)-5-{[(1S)-1-carboxylatoethyl phosphonato]oxy}-2,3,4-trihydroxypentyl]-8-hydroxy- 2,4-dioxo-2H,3H,4H,10H-pyrimido[4,5-b]quinolin-3-ide + H+ + GMP | cytosol | 2.7.8.28 | msi:Msm_0974 | -